One subsystem of AGORA2 Staphylococcus aureus M0077, a genome-scale metabolic model of Staphylococcus aureus M0077, version 2.01: 24 reactions and 18 genes.

- chorismate + L-glutamine => 4-amino-4-deoxychorismate + L-glutamate in the cytosol. 4-amino-4-deoxychorismate synthase (EC 2.6.1.85), encoded by 1158509.3.1216_21.peg or 1158509.3.1217_22.peg. MetaNetX MNXR30623.
- 4-amino-4-deoxychorismate => 4-Aminobenzoate + H+ + Pyruvate in the cytosol. 4-aminobenzoate synthase (EC 4.1.3.38), encoded by 1158509.3.1217_22.peg or 1158509.3.1218.peg. MetaNetX MNXR467.
- 2-Amino-4-hydroxy-6-hydroxymethyl-7,8-dihydropteridine + 4-Aminobenzoate => Dihydropteroate + H2O in the cytosol. dihydropteroate synthase (EC 2.5.1.15), encoded by UG1_RS09165. MetaNetX MNXR1587.
- ATP + Dihydropteroate + L-glutamate => ADP + 7,8-Dihydrofolate + H+ + phosphate in the cytosol. dihydrofolate synthase (EC 6.3.2.12), encoded by 1158509.3.2196_11_19.peg. MetaNetX MNXR32670.
- 7,8-Dihydrofolate + NADP+ <=> Folate + NADPH in the cytosol. dihydrofolate reductase (EC 1.5.1.3), encoded by UG1_RS13590. MetaNetX MNXR2269.
- 7,8-Dihydrofolate + H+ + NADPH <=> NADP+ + 5,6,7,8-Tetrahydrofolate in the cytosol. Dihydrofolate Reductase (EC 1.5.1.3), encoded by 1158509.3.1909_12.peg. Rhea 15012; KEGG R00939; MetaNetX MNXR97401.
- ATP + L-glutamate + 5,6,7,8-Tetrahydrofolate => ADP + H+ + phosphate + Tetrahydrofolyl-[Glu](2) in the cytosol. TetrahydrofolateL-glutamate gamma-ligase (ADP-forming) (EC 6.3.2.17), encoded by 1158509.3.2196_11_19.peg. MetaNetX MNXR82872.
- ATP + Formate + 5,6,7,8-Tetrahydrofolate => 10-Formyltetrahydrofolate + ADP + phosphate in the cytosol. Formate-Tetrahydrofolate Ligase (EC 6.3.2.17), encoded by UG1_RS15315. MetaNetX MNXR2319.
- 10-Formyltetrahydrofolate + ATP + 4 L-glutamate => 10-formyltetrahydrofolate-[Glu](5) + ADP + 3 H2O + H+ + phosphate in the cytosol. Folylpolyglutamate Synthetase (10Fthf) (EC 6.3.2.17), encoded by UG1_RS14980 and UG1_RS14980. MetaNetX MNXR81305.
- H2O + 5,10-Methenyltetrahydrofolate <=> 10-Formyltetrahydrofolate + H+ in the cytosol. Methenyltetrahydrofolate Cyclohydrolase (EC 3.5.4.9), encoded by UG1_RS15315 or (UG1_RS11795 and UG1_RS11795). Rhea 23703; KEGG R01655; MetaNetX MNXR101748.
- 2-Amino-4-hydroxy-6-hydroxymethyl-7,8-dihydropteridine diphosphate + 4-Aminobenzoate => Dihydropteroate + Diphosphate in the cytosol. dihydropteroate synthase (EC 2.5.1.15), encoded by 1158509.3.1017.peg. MetaNetX MNXR69004.
- 7,8-dihydroneopterin 3-triphosphate(4-) + 3 H2O => Dihydroneopterin + 2 H+ + 3 phosphate in the cytosol. alkaline phosphatase (Dihydroneopterin) (EC 3.1.3.1), encoded by UG1_RS06415. MetaNetX MNXR603.
- Dihydroneopterin => 2-Amino-4-hydroxy-6-hydroxymethyl-7,8-dihydropteridine + glycolaldehyde in the cytosol. dihydroneopterin aldolase (EC 4.1.2.25), encoded by 1158509.3.1018_7.peg. MetaNetX MNXR1567.
- 2-Amino-4-hydroxy-6-hydroxymethyl-7,8-dihydropteridine + ATP => 2-Amino-4-hydroxy-6-hydroxymethyl-7,8-dihydropteridine diphosphate + AMP + H+ in the cytosol. 2-amino-4-hydroxy-6-hydroxymethyldihydropteridine diphosphokinase (EC 2.7.6.3), encoded by 1158509.3.1019.peg. MetaNetX MNXR55638.
- meso-2,6-Diaminoheptanedioate + H2O + NADP+ <=> H+ + L-2-Amino-6-oxopimelate + NADPH + Ammonium in the cytosol. Meso-diaminopimelate D-dehydrogenase (EC 1.4.1.16), encoded by 1158509.3.1884.peg. MetaNetX MNXR93769.
- 7,8-dihydroneopterin 3-triphosphate(4-) + H2O => Dihydroneopterin monophosphate + H+ + Diphosphate in the cytosol. Dihydroneopterin triphosphate pyrophosphatase (EC 3.6.1.-), no gene assigned. MetaNetX MNXR1717.
- Dihydroneopterin monophosphate + H2O => Dihydroneopterin + phosphate in the cytosol. Dihydroneopterin monophosphate dephosphorylase (EC 3.6.1.-), no gene assigned. MetaNetX MNXR1716.
- 5-formyltetrahydrofolate(2-) + ATP => ADP + 5,10-Methenyltetrahydrofolate + phosphate in the cytosol. 5-Formethyltetrahydrofolate Cyclo-Ligase (EC 6.3.3.2), encoded by UG1_RS14465. Rhea 10491; KEGG R02301; MetaNetX MNXR99668.
- 5,10-Methylenetetrahydrofolate + NADP+ <=> 5,10-Methenyltetrahydrofolate + NADPH in the cytosol. Methylenetetrahydrofolate Dehydrogenase (NADP) (EC 1.5.1.5), encoded by UG1_RS11795 and UG1_RS11795. Rhea 22815; KEGG R01220; MetaNetX MNXR101749.
- 5-Methyltetrahydrofolate + NADP+ <=> 2 H+ + 5,10-Methylenetetrahydrofolate + NADPH in the cytosol. methylenetetrahydrofolate reductase NADPH2 (EC 1.5.1.20), encoded by UG1_RS08510. MetaNetX MNXR3645.
- GTP + H2O => Formamidopyrimidine nucleoside triphosphate in the cytosol. GTP 7, 8-8, 9-Dihydrolase (EC 3.5.4.16), encoded by UG1_RS09455. MetaNetX MNXR2834.
- Formamidopyrimidine nucleoside triphosphate + H2O => 2,5-Diaminopyrimidine nucleoside triphosphate + Formate + H+ in the cytosol. Formamidopyrimidine Nucleoside Triphosphate 7, 8-8, 9-Dihydrolase (EC 3.5.4.16), encoded by UG1_RS09455. MetaNetX MNXR85297.
- 2,5-Diaminopyrimidine nucleoside triphosphate => 2,5-Diamino-6-(5-triphosphoryl-3,4-trihydroxy-2-oxopentyl)- amino-4-oxopyrimidine in the cytosol. GTP 7, 8-8, 9-Dihydrolase (EC 3.5.4.16), encoded by UG1_RS09455. MetaNetX MNXR74388.
- 7,8-dihydroneopterin 3-triphosphate(4-) + H2O => 2,5-Diamino-6-(5-triphosphoryl-3,4-trihydroxy-2-oxopentyl)- amino-4-oxopyrimidine in the cytosol. 2-Amino-4-Hydroxy-6- (Erythro-1, 2, 3-Trihydroxypropyl) Dihydropteridine Triphosphate 7, 8-8, 9-Dihydrolase (EC 3.5.4.16), encoded by UG1_RS09455. MetaNetX MNXR74304.

Subsystem: Folate metabolism